One subsystem of Synechocystis sp. PCC 6803 (matthiaskoenig/cy3sbml), a genome-scale metabolic model of Synechocystis sp. PCC 6803: 3 reactions and 2 genes.
The model file names no subsystems; reactions are grouped by the subsystem or pathway that their identifiers have in BiGG, VMH, KEGG or MetaCyc, so a group may be only a fragment of its pathway.

- NADPH + 2-C-methyl-D-erythritol 2,4-cyclodiphosphate -> H2O + NADP+ + 1-hydroxy-2-methyl-2-(E)-butenyl 4-diphosphate in the cytosol. 2C-methyl-D-erythritol 2,4 cyclodiphosphate dehydratase, encoded by gcpE.
- NADPH + H+ + 1-hydroxy-2-methyl-2-(E)-butenyl 4-diphosphate -> H2O + NADP+ + Dimethylallyl diphosphate in the cytosol. 1-hydroxy-2-methyl-2-(E)-butenyl 4-diphosphate reductase (dmpp) (EC 1.17.1.2), encoded by slr0348.
- NADPH + H+ + 1-hydroxy-2-methyl-2-(E)-butenyl 4-diphosphate -> H2O + NADP+ + Isopentenyl diphosphate in the cytosol. 1-hydroxy-2-methyl-2-(E)-butenyl 4-diphosphate reductase (ipdp) (EC 1.17.1.2), encoded by slr0348.

Subsystem: Terpenoid backbone biosynthesis